EMBL GEMs Bacteroides barnesiae DSM 18169 JCM 13652: Histidine metabolism
Organism: Bacteroides barnesiae DSM 18169 JCM 13652
10 reactions and 9 genes.
The model file names no subsystems; reactions are grouped by the subsystem or pathway that their identifiers have in BiGG, VMH, KEGG or MetaCyc, so a group may be only a fragment of its pathway.

- ATP + Alpha-D-Ribose 5-phosphate ⇌ AMP + H+ + 5-Phospho-alpha-D-ribose 1-diphosphate in the cytosol. Phosphoribosylpyrophosphate synthetase (EC 2.7.6.1), encoded by C510_RS0108190.
- ATP + 5-Phospho-alpha-D-ribose 1-diphosphate → Diphosphate + 1-(5-Phosphoribosyl)-ATP in the cytosol. ATP phosphoribosyltransferase (EC 2.4.2.17), encoded by hisG.
- H2O + 1-(5-Phosphoribosyl)-ATP → H+ + Diphosphate + 1-(5-Phosphoribosyl)-AMP in the cytosol. Phosphoribosyl-ATP pyrophosphatase (EC 3.6.1.31), encoded by WP_018710345.1.
- H2O + 1-(5-Phosphoribosyl)-AMP → 1-(5-Phosphoribosyl)-5-[(5-phosphoribosylamino)methylideneamino]imidazole-4-carboxamide in the cytosol. Phosphoribosyl-AMP cyclohydrolase (EC 3.5.4.19), encoded by WP_018710345.1.
- 1-(5-Phosphoribosyl)-5-[(5-phosphoribosylamino)methylideneamino]imidazole-4-carboxamide ⇌ 5-[(5-phospho-1-deoxyribulos-1-ylamino)methylideneamino]-1-(5-phosphoribosyl)imidazole-4-carboxamide in the cytosol. 1-(5-phosphoribosyl)-5-[(5-phosphoribosylamino)methylideneamino)imidazole-4-carboxamide isomerase (EC 5.3.1.16), encoded by hisA.
- L-Glutamine + 5-[(5-phospho-1-deoxyribulos-1-ylamino)methylideneamino]-1-(5-phosphoribosyl)imidazole-4-carboxamide → 5-Amino-1-(5-Phospho-D-ribosyl)imidazole-4-carboxamide + D-erythro-1-(Imidazol-4-yl)glycerol 3-phosphate + L-Glutamate + H+ in the cytosol. Imidazole-glycerol-3-phosphate synthase (EC 4.1.3.-), encoded by hisF.
- D-erythro-1-(Imidazol-4-yl)glycerol 3-phosphate → H2O + 3-(Imidazol-4-yl)-2-oxopropyl phosphate in the cytosol. Imidazoleglycerol-phosphate dehydratase (EC 4.2.1.19), encoded by hisB.
- L-Glutamate + 3-(Imidazol-4-yl)-2-oxopropyl phosphate → 2-Oxoglutarate + L-Histidinol phosphate in the cytosol. Histidinol-phosphate transaminase (EC 2.6.1.9), encoded by hisC.
- H2O + L-Histidinol phosphate → L-Histidinol + Phosphate in the cytosol. Histidinol-phosphatase (EC 3.1.3.15), encoded by C510_RS0105195 or hisB.
- H2O + L-Histidinol + 2 NAD+ → 3 H+ + L-Histidine + 2 NADH in the cytosol. Histidinol dehydrogenase (EC 1.1.1.23), encoded by hisD.